Cardiolipin Biosynthesis CL(14:0/14:0/14:0/18:1(9Z)) (PW008072)

Organism: Saccharomyces cerevisiae S288C
Source: YMDB

Reactions of these enzymes among the pathway's metabolites
1. PA(14:0/14:0) + hydron + Cytidine triphosphate => Pyrophosphate + CDP-DG(14:0/14:0); enzyme: Phosphatidate cytidylyltransferase (CDS1), Phosphatidate cytidylyltransferase, mitochondrial (TAM41)
2. CDP-DG(14:0/14:0) + Glycerol 3-phosphate => PGP(14:0/14:0) + hydron + Cytidine monophosphate; enzyme: CDP-diacylglycerol--glycerol-3-phosphate 3-phosphatidyltransferase (PGS1)
3. PGP(14:0/14:0) + water => phosphate + PG(14:0/14:0); enzyme: Phosphatidylglycerophosphatase GEP4, mitochondrial (GEP4)
4. PG(14:0/14:0) + CDP-DG(14:0/18:1(9Z)) => Cytidine monophosphate + Hydrogen Ion + CL(14:0/14:0/14:0/18:1(9Z)); enzyme: Cardiolipin synthase (CRD1)
5. CL(14:0/14:0/14:0/18:1(9Z)) => 1-MLCL(0:0/14:0/14:0/18:1(9Z)); enzyme: Cld1p (N1P9W4)
6. 2-MLCL(14:0/14:0/18:1(9Z)/0:0) => CL(14:0/14:0/14:0/18:1(9Z)); enzyme: Taz1p (N1NWI7)

Proteins
Probable 1-acyl-sn-glycerol-3-phosphate acyltransferase (SLC1, YDL052C, P33333); Glycerol-3-phosphate O-acyltransferase 1 (GPT1, YBL011W, P32784); Glycerol-3-phosphate O-acyltransferase 2 (GPT2, YKR067W, P36148); Lysophospholipid acyltransferase (ALE1, YOR175C, Q08548); CDP-diacylglycerol--glycerol-3-phosphate 3-phosphatidyltransferase (PGS1, YCL004W, P25578); Phosphatidate cytidylyltransferase (CDS1, YBR029C, P38221); Cardiolipin synthase (CRD1, YDL142C, Q07560); Lipase 5 (TGL5, YOR081C, Q12043); Lipase 4 (TGL4, YKR089C, P36165); Phosphatidylglycerophosphatase GEP4, mitochondrial (GEP4, YHR100C, P38812); Taz1p (N1NWI7); Cld1p (N1P9W4); Mitochondrial distribution and morphology protein 35 (MDM35, YKL053C-A, O60200); Mitochondrial distribution and morphology protein 10 (MDM10, YAL010C, P18409); Maintenance of mitochondrial morphology protein 1 (MMM1, YLL006W, P41800); Mitochondrial distribution and morphology protein 34 (MDM34, YGL219C, P53083); Phosphatidate cytidylyltransferase, mitochondrial (TAM41, YGR046W, P53230); Protein UPS1, mitochondrial (UPS1, YLR193C, Q05776); Lysophosphatidic acid:oleoyl-CoA acyltransferase 1 (LOA1, YPR139C, Q06508); Mitochondrial distribution and morphology protein 12 (MDM12, YOL009C, Q92328)

Metabolites
Coenzyme A; Glycerol 3-phosphate; Pyrophosphate; LPA(16:0/0:0); Cytidine triphosphate; Palmityl-CoA; Dihydroxyacetone phosphate; Cytidine monophosphate; NADPH; NADP; hexadec-2-enoyl-CoA; palmitoyl-CoA; hydron; water; phosphate; PA(16:0/16:1(9Z)); CL(14:0/14:0/14:0/18:1(9Z)); 1-MLCL(0:0/14:0/14:0/18:1(9Z)); 2-MLCL(14:0/14:0/18:1(9Z)/0:0); CDP-DG(14:0/14:0); CDP-DG(14:0/18:1(9Z)); PA(14:0/14:0); PG(14:0/14:0); Glycerone phosphate; PGP(14:0/14:0)